Amino sugar and nucleotide sugar metabolism in Lactobacillus taiwanensis
Subsystem of Lactobacillus taiwanensis strain 107d (Tjmoutinho/Lactobacillus), a genome-scale metabolic model of Lactobacillus taiwanensis. It holds 14 reactions and 12 genes.
The model file names no subsystems; reactions are grouped by the subsystem or pathway that their identifiers have in BiGG, VMH, KEGG or MetaCyc, so a group may be only a fragment of its pathway.

1. CDP-3,6-dideoxy-D-glucose 2-epimerase, EC 5.1.3.10
   CDPparatose <-> CDPtyvelose  (cytosol)
   Genes: 508451_._23_._peg_._2036

2. N-Acetyl-D-glucosamine-6-phosphate amidohydrolase, EC 3.5.1.25
   H2O + N-Acetyl-D-glucosamine 6-phosphate <-> Acetate + D-Glucosamine phosphate  (cytosol)
   Genes: 508451_._23_._peg_._792

3. D-glucosamine-6-phosphate aminohydrolase (ketol isomerizing), EC 3.5.99.6
   H2O + D-Glucosamine phosphate -> NH3 + D-fructose-6-phosphate  (cytosol)
   Genes: 508451_._23_._peg_._966

4. D-Glucosamine 1-phosphate 1,6-phosphomutase, EC 5.4.2.10
   D-Glucosamine1-phosphate <-> D-Glucosamine phosphate  (cytosol)
   Genes: 508451_._23_._peg_._1353

5. N-Acetyl-D-glucosamine 6-phosphate 2-epimerase, EC 5.1.3.9
   N-Acetyl-D-glucosamine 6-phosphate <-> N-Acetylmannosamine 6-phosphate  (cytosol)
   Genes: 508451_._23_._peg_._1084

6. ATP:N-acyl-D-mannosamine 6-phosphotransferase, EC 2.7.1.60
   ATP + N-Acetyl-D-mannosamine <-> ADP + H+ + N-Acetylmannosamine 6-phosphate  (cytosol)
   Genes: 508451_._23_._peg_._1927

7. UDP-N-acetylmuramate:NADP+ oxidoreductase, EC 1.1.1.158, 1.3.1.98
   NADP + UDP-MurNAc <-> NADPH + H+ + UDP-N-acetylglucosamine enolpyruvate  (cytosol)
   Genes: 508451_._23_._peg_._1346

8. Phosphoenolpyruvate:UDP-N-acetyl-D-glucosamine 1-carboxyvinyl-transferase, EC 2.5.1.7
   UDP-N-acetylglucosamine + Phosphoenolpyruvate <-> Phosphate + UDP-N-acetylglucosamine enolpyruvate  (cytosol)
   Genes: 508451_._23_._peg_._1956

9. Acetyl-CoA:D-glucosamine-1-phosphate N-acetyltransferase, EC 2.3.1.157
   Acetyl-CoA + D-Glucosamine1-phosphate -> CoA + H+ + N-Acetyl-D-glucosamine1-phosphate  (cytosol)
   Genes: 508451_._23_._peg_._1940 and 508451_._23_._peg_._1940

10. UTP:N-acetyl-alpha-D-glucosamine-1-phosphate uridylyltransferase, EC 2.7.7.23
   UTP + N-Acetyl-D-glucosamine1-phosphate <-> PPi + UDP-N-acetylglucosamine  (cytosol)
   Genes: 508451_._23_._peg_._1940 and 508451_._23_._peg_._1940

11. UDP-N-acetyl-D-glucosamine 2-epimerase, EC 3.2.1.183, 5.1.3.14
   H2O + UDP-N-acetylglucosamine -> UDP + N-Acetyl-D-mannosamine  (cytosol)
   Genes: 508451_._23_._peg_._2036

12. UDP-N-acetyl-D-glucosamine 4-epimerase, EC 5.1.3.2, 5.1.3.7
   UDP-N-acetylglucosamine <-> UDP-N-acetyl-D-galactosamine  (cytosol)
   Genes: 508451_._23_._peg_._1312 or 508451_._23_._peg_._276

13. UDP-N-acetyl-D-glucosamine 2-epimerase, EC 5.1.3.14
   UDP-N-acetylglucosamine <-> UDP-N-acetyl-D-mannosamine  (cytosol)
   Genes: 508451_._23_._peg_._2036

14. ATP:D-galacturonate 1-phosphotransferase, EC 2.7.1.44
   ATP + D-Galacturonate <-> ADP + H+ + D-Galacturonate 1-phosphate  (cytosol)
   Genes: 508451_._23_._peg_._683